SRR9220490.asm1 (Gibbons-Lab/2021_microbiome_course_data): Cell Envelope Biosynthesis
Organism: an organism or community that the file does not name
53 reactions and 38 genes.
The model file names no subsystems; reactions are grouped by the subsystem or pathway that their identifiers have in BiGG, VMH, KEGG or MetaCyc, so a group may be only a fragment of its pathway.

- (R)-3-Hydroxyoctanoyl-[acyl-carrier protein] -> H2O + Trans-Oct-2-enoyl-[acyl-carrier protein] in the cytosol. 3-hydroxyacyl-[acyl-carrier-protein] dehydratase (n-C8:0) (EC 2.3.1.-, 2.3.1.85, 2.3.1.86, 4.2.1.58, 4.2.1.59, 4.2.1.61), encoded by k141_133_40 or k141_38_81.
- H+ + Nicotinamide adenine dinucleotide - reduced + Trans-Oct-2-enoyl-[acyl-carrier protein] -> Nicotinamide adenine dinucleotide + Octanoyl-ACP (n-C8:0ACP) in the cytosol. Enoyl-[acyl-carrier-protein] reductase (NADH) (n-C8:0) (EC 2.3.1.-), encoded by k141_136_53.
- H2O + Octanoyl-ACP (n-C8:0ACP) -> Acyl carrier protein + H+ + Octanoate (n-C8:0) in the cytosol. Fatty-acyl-ACP hydrolase (EC 3.1.2.21), encoded by k141_118_13.
- Acyl carrier protein + ATP + Tetradecenoate (n-C14:1) -> AMP + Diphosphate + Cis-tetradec-7-enoyl-[acyl-carrier protein] (n-C14:1) in the cytosol. Acyl-[acyl-carrier-protein] synthetase  (n-C14:1) (EC 6.2.1.20), encoded by k141_45_176 or (k141_13_59 and k141_45_176).
- H2O + Cis-tetradec-7-enoyl-[acyl-carrier protein] (n-C14:1) -> Acyl carrier protein + H+ + Tetradecenoate (n-C14:1) in the cytosol. Fatty-acyl-ACP hydrolase (EC 3.1.2.14), encoded by k141_118_13.
- Acyl carrier protein + ATP + Hexadecenoate (n-C16:1) -> AMP + Cis-hexadec-9-enoyl-[acyl-carrier protein] (n-C16:1) + Diphosphate in the cytosol. Acyl-[acyl-carrier-protein] synthetase  (n-C16:1), encoded by k141_45_176 or (k141_13_59 and k141_45_176).
- H2O + Cis-hexadec-9-enoyl-[acyl-carrier protein] (n-C16:1) -> Acyl carrier protein + H+ + Hexadecenoate (n-C16:1) in the cytosol. Fatty-acyl-ACP hydrolase (EC 3.1.2.14), encoded by k141_118_13.
- Acyl carrier protein + ATP + Dodecanoate (n-C12:0) -> AMP + Dodecanoyl-ACP (n-C12:0ACP) + Diphosphate in the cytosol. Acyl-[acyl-carrier-protein] synthetase  (n-C12:0) (EC 6.2.1.), encoded by k141_45_176 or (k141_13_59 and k141_45_176).
- Dodecanoyl-ACP (n-C12:0ACP) + H2O -> Acyl carrier protein + Dodecanoate (n-C12:0) + H+ in the cytosol. Fatty-acyl-ACP hydrolase (EC 3.1.2.21), encoded by k141_118_13.
- Acyl carrier protein + ATP + Octanoate (n-C8:0) -> AMP + Octanoyl-ACP (n-C8:0ACP) + Diphosphate in the cytosol. Acyl-[acyl-carrier-protein] synthetase  (n-C8:0) (EC 6.2.1.), encoded by k141_45_176 or (k141_13_59 and k141_45_176).
- H+ + Nicotinamide adenine dinucleotide phosphate - reduced + Trans-Oct-2-enoyl-[acyl-carrier protein] -> Nicotinamide adenine dinucleotide phosphate + Octanoyl-ACP (n-C8:0ACP) in the cytosol. Enoyl-[acyl-carrier-protein] reductase (NADPH) (n-C8:0) (EC 2.3.1.86), encoded by k141_136_53.
- 2 D-Alanine + ATP <-> ADP + D-Alanyl-D-alanine + H+ + Phosphate in the cytosol. D-alanine-D-alanine ligase (reversible) (EC 6.3.2.4), encoded by k141_115_12 or k141_73_47.
- D-Alanyl-D-alanine + ATP + UDP-N-acetylmuramoyl-L-alanyl-D-gamma-glutamyl-meso-2,6-diaminopimelate -> ADP + H+ + Phosphate + UDP-N-acetylmuramoyl-L-alanyl-D-glutamyl-meso-2,6-diaminopimeloyl-D-alanyl-D-alanine in the cytosol. UDP-N-acetylmuramoyl-L-alanyl-D-glutamyl-meso-2,6-diaminopimeloyl-D-alanyl-D-alanine synthetase (EC 6.3.2.10), encoded by k141_73_53.
- Undecaprenyl phosphate + UDP-N-acetylmuramoyl-L-alanyl-D-glutamyl-meso-2,6-diaminopimeloyl-D-alanyl-D-alanine -> Undecaprenyl-diphospho-N-acetylmuramoyl-L-alanyl-D-glutamyl-meso-2,6-diaminopimeloyl-D-alanyl-D-alanine + UMP in the cytosol. Phospho-N-acetylmuramoyl-pentapeptide-transferase (meso-2,6-diaminopimelate) (EC 2.7.8.13), encoded by k141_73_52.
- UDP-N-acetyl-D-glucosamine + Undecaprenyl-diphospho-N-acetylmuramoyl-L-alanyl-D-glutamyl-meso-2,6-diaminopimeloyl-D-alanyl-D-alanine -> H+ + Undecaprenyl-diphospho-N-acetylmuramoyl-(N-acetylglucosamine)-L-ala-D-glu-meso-2,6-diaminopimeloyl-D-ala-D-ala + UDP in the cytosol. UDP-N-acetylglucosamine-N-acetylmuramyl-(pentapeptide)pyrophosphoryl-undecaprenol N-acetylglucosamine transferase (EC 2.4.1.227), encoded by k141_73_49.
- Ethanolamine -> Acetaldehyde + Ammonium in the cytosol. Ethanolamine ammonia-lyase (EC 4.3.1.7), encoded by k141_97_167 or (k141_97_166 and k141_97_167).
- ATP [cytosol] + Coenzyme A [cytosol] + Decanoate (n-C10:0) [periplasm] + H+ [periplasm] -> AMP [cytosol] + Decanoyl-CoA (n-C10:0CoA) [cytosol] + H+ [cytosol] + Diphosphate [cytosol]. Fatty-acid-CoA ligase (decanoate transport via vectoral Co-A coupling), encoded by k141_106_14 or k141_179_96 or k141_97_11.
- Decanoyl-CoA (n-C10:0CoA) + H2O -> Coenzyme A + Decanoate (n-C10:0) + H+ in the cytosol. Fatty-acid-CoA thioesterase (decanoate) (EC 3.1.2.2), encoded by k141_118_65.
- ATP [cytosol] + Coenzyme A [cytosol] + Dodecanoate (n-C12:0) [periplasm] + H+ [periplasm] -> AMP [cytosol] + Dodecanoyl-CoA (n-C12:0CoA) [cytosol] + H+ [cytosol] + Diphosphate [cytosol]. Fatty-acid-CoA ligase (dodecanoate transport via vectoral Co-A coupling), encoded by k141_106_14 or k141_179_96 or k141_97_11.
- Dodecanoyl-CoA (n-C12:0CoA) + H2O -> Coenzyme A + Dodecanoate (n-C12:0) + H+ in the cytosol. Fatty-acid-CoA thioesterase (dodecanoate) (EC 3.1.2.2), encoded by k141_118_65.
- ATP [cytosol] + Coenzyme A [cytosol] + H+ [periplasm] + Tetradecanoate (n-C14:0) [periplasm] -> AMP [cytosol] + H+ [cytosol] + Diphosphate [cytosol] + Tetradecanoyl-CoA (n-C14:0CoA) [cytosol]. Fatty-acid-CoA ligase (tetradecanoate transport via vectoral Co-A coupling), encoded by k141_106_14 or k141_179_96 or k141_97_11.
- H2O + Tetradecanoyl-CoA (n-C14:0CoA) -> Coenzyme A + H+ + Tetradecanoate (n-C14:0) in the cytosol. Fatty-acid-CoA thioesterase (tetradecanoate) (EC 3.1.2.2), encoded by k141_118_65.
- ATP [cytosol] + Coenzyme A [cytosol] + H+ [periplasm] + Tetradecenoate (n-C14:1) [periplasm] -> AMP [cytosol] + H+ [cytosol] + Diphosphate [cytosol] + Tetradecenoyl-CoA (n-C14:1CoA) [cytosol]. Fatty-acid-CoA ligase (tetradecenoate transport via vectoral Co-A coupling), encoded by k141_106_14 or k141_179_96 or k141_97_11.
- H2O + Tetradecenoyl-CoA (n-C14:1CoA) -> Coenzyme A + H+ + Tetradecenoate (n-C14:1) in the cytosol. Fatty-acid-CoA thioesterase (tetradecenoate), encoded by k141_118_65.
- ATP [cytosol] + Coenzyme A [cytosol] + H+ [periplasm] + Hexadecanoate (n-C16:0) [periplasm] -> AMP [cytosol] + H+ [cytosol] + Palmitoyl-CoA (n-C16:0CoA) [cytosol] + Diphosphate [cytosol]. Fatty-acid-CoA ligase (hexadecanoate transport via vectoral Co-A coupling), encoded by k141_106_14 or k141_179_96 or k141_97_11.
- H2O + Palmitoyl-CoA (n-C16:0CoA) -> Coenzyme A + H+ + Hexadecanoate (n-C16:0) in the cytosol. Fatty-acid-CoA thioesterase (hexadecanoate) (EC 3.1.2.2, 3.1.2.22), encoded by k141_118_65.
- ATP [cytosol] + Coenzyme A [cytosol] + H+ [periplasm] + Hexadecenoate (n-C16:1) [periplasm] -> AMP [cytosol] + H+ [cytosol] + Hexadecenoyl-CoA (n-C16:1CoA) [cytosol] + Diphosphate [cytosol]. Fatty-acid-CoA ligase (hexadecenoate transport via vectoral Co-A coupling), encoded by k141_106_14 or k141_179_96 or k141_97_11.
- H2O + Hexadecenoyl-CoA (n-C16:1CoA) -> Coenzyme A + H+ + Hexadecenoate (n-C16:1) in the cytosol. Fatty-acid-CoA thioesterase (hexadecenoate), encoded by k141_118_65.
- ATP [cytosol] + Coenzyme A [cytosol] + H+ [periplasm] + Octadecanoate (n-C18:0) [periplasm] -> AMP [cytosol] + H+ [cytosol] + Diphosphate [cytosol] + Stearoyl-CoA (n-C18:0CoA) [cytosol]. Fatty-acid-CoA ligase (octadecanoate transport via vectoral Co-A coupling), encoded by k141_106_14 or k141_179_96 or k141_97_11.
- H2O + Stearoyl-CoA (n-C18:0CoA) -> Coenzyme A + H+ + Octadecanoate (n-C18:0) in the cytosol. Fatty-acid-CoA thioesterase (octadecanoate) (EC 3.1.2.2), encoded by k141_118_65.
- ATP [cytosol] + Coenzyme A [cytosol] + H+ [periplasm] + Octadecenoate (n-C18:1) [periplasm] -> AMP [cytosol] + H+ [cytosol] + Octadecenoyl-CoA (n-C18:1CoA) [cytosol] + Diphosphate [cytosol]. Fatty-acid-CoA ligase (octadecenoate transport via vectoral Co-A coupling), encoded by k141_106_14 or k141_179_96 or k141_97_11.
- H2O + Octadecenoyl-CoA (n-C18:1CoA) -> Coenzyme A + H+ + Octadecenoate (n-C18:1) in the cytosol. Fatty-acid-CoA thioesterase (octadecenoate), encoded by k141_118_65.
- ATP [cytosol] + Coenzyme A [cytosol] + H+ [periplasm] + Hexanoate (n-C6:0) [periplasm] -> AMP [cytosol] + H+ [cytosol] + Hexanoyl-CoA (n-C6:0CoA) [cytosol] + Diphosphate [cytosol]. Fatty-acid-CoA ligase (hexanoate transport via vectoral Co-A coupling), encoded by k141_106_14 or k141_179_96 or k141_97_11.
- H2O + Hexanoyl-CoA (n-C6:0CoA) -> Coenzyme A + H+ + Hexanoate (n-C6:0) in the cytosol. Fatty-acid-CoA thioesterase (hexanoate), encoded by k141_118_65.
- ATP [cytosol] + Coenzyme A [cytosol] + H+ [periplasm] + Octanoate (n-C8:0) [periplasm] -> AMP [cytosol] + H+ [cytosol] + Octanoyl-CoA (n-C8:0CoA) [cytosol] + Diphosphate [cytosol]. Fatty-acid-CoA ligase (octanoate transport via vectoral Co-A coupling), encoded by k141_106_14 or k141_179_96 or k141_97_11.
- H2O + Octanoyl-CoA (n-C8:0CoA) -> Coenzyme A + H+ + Octanoate (n-C8:0) in the cytosol. Fatty-acid-CoA thioesterase (octanoate), encoded by k141_118_65.
- Acetyl-CoA + D-Glucosamine 1-phosphate -> N-Acetyl-D-glucosamine 1-phosphate + Coenzyme A + H+ in the cytosol. Glucosamine-1-phosphate N-acetyltransferase (EC 2.3.1.157, 2.3.1.4), encoded by k141_104_69.
- N-Acetyl-D-glucosamine 1-phosphate + H+ + UTP -> Diphosphate + UDP-N-acetyl-D-glucosamine in the cytosol. UDP-N-acetylglucosamine diphosphorylase (EC 2.7.7.23), encoded by k141_104_69.
- Phosphoenolpyruvate + UDP-N-acetyl-D-glucosamine -> Phosphate + UDP-N-acetyl-3-O-(1-carboxyvinyl)-D-glucosamine in the cytosol. UDP-N-acetylglucosamine 1-carboxyvinyltransferase (EC 2.5.1.7), encoded by k141_154_215.
- H+ + Nicotinamide adenine dinucleotide phosphate - reduced + UDP-N-acetyl-3-O-(1-carboxyvinyl)-D-glucosamine -> Nicotinamide adenine dinucleotide phosphate + UDP-N-acetylmuramate in the cytosol. UDP-N-acetylenolpyruvoylglucosamine reductase (EC 1.3.1.98), encoded by k141_154_7 or k141_22_4.
- L-Alanine + ATP + UDP-N-acetylmuramate -> ADP + H+ + Phosphate + UDP-N-acetylmuramoyl-L-alanine in the cytosol. UDP-N-acetylmuramoyl-L-alanine synthetase (EC 6.3.2.8), encoded by k141_0_95 or k141_73_48.
- ATP + D-Glutamate + UDP-N-acetylmuramoyl-L-alanine -> ADP + H+ + Phosphate + UDP-N-acetylmuramoyl-L-alanyl-D-glutamate in the cytosol. UDP-N-acetylmuramoyl-L-alanyl-D-glutamate synthetase (EC 6.3.2.9), encoded by k141_73_51.
- Meso-2,6-Diaminoheptanedioate + ATP + UDP-N-acetylmuramoyl-L-alanyl-D-glutamate -> ADP + H+ + Phosphate + UDP-N-acetylmuramoyl-L-alanyl-D-gamma-glutamyl-meso-2,6-diaminopimelate in the cytosol. UDP-N-acetylmuramoyl-L-alanyl-D-glutamyl-meso-2,6-diaminopimelate synthetase (EC 6.3.2.13), encoded by k141_73_54.
- D-Glucose 1-phosphate + H+ + UTP -> Diphosphate + UDPglucose in the cytosol. UTP-glucose-1-phosphate uridylyltransferase (irreversible) (EC 2.7.7.64, 2.7.7.9), encoded by k141_120_24 or k141_70_57.
- D-Fructose 6-phosphate + L-Glutamine -> D-Glucosamine 6-phosphate + L-Glutamate in the cytosol. Glutamine-fructose-6-phosphate transaminase (EC 2.6.1.16), encoded by k141_104_68.
- D-Glucosamine 1-phosphate <-> D-Glucosamine 6-phosphate in the cytosol. Phosphoglucosamine mutase (EC 5.4.2.10), encoded by k141_154_202.
- D-Glutamate <-> L-Glutamate in the cytosol. Glutamate racemase (EC 5.1.1.3), encoded by k141_108_36.
- H2O + 1D-myo-Inositol 1-phosphate -> Myo-Inositol + Phosphate in the cytosol. Myo-inositol 1-phosphatase (EC 3.1.3.25), encoded by k141_0_78 or k141_97_257.
- H2O + Undecaprenyl diphosphate -> H+ + Phosphate + Undecaprenyl phosphate in the cytosol. Undecaprenyl-diphosphatase, encoded by k141_136_64 or k141_154_90 or k141_94_135.
- H2O + Undecaprenyl diphosphate -> H+ + Phosphate + Undecaprenyl phosphate in the extracellular space. Undecaprenyl-diphosphatase (periplasm), encoded by k141_154_90.
- GDP-D-mannose + H2O -> GDP + H+ + D-Mannose in the cytosol. GDP-mannose mannosyl hydrolase, encoded by k141_68_133.
- GDP-D-mannose + H2O -> GMP + 2 H+ + D-Mannose 1-phosphate in the cytosol. GDP-mannose phyrophosphatase (EC 3.6.1.-, 3.6.1.21), encoded by k141_97_184.
- GDP + H+ + D-Mannose 1-phosphate -> GDP-D-mannose + Phosphate in the cytosol. Mannose-1-phosphate guanylyltransferase (GDP) (EC 2.7.7.22), encoded by k141_120_24 or k141_68_131.

Genes: k141_133_40, k141_38_81, k141_45_176, k141_13_59, k141_115_12, k141_73_47, k141_136_53, k141_97_167, k141_97_166, k141_118_13, k141_118_65, k141_106_14, k141_179_96, k141_97_11, k141_104_69, k141_120_24, k141_70_57, k141_68_133, k141_97_184, k141_104_68, k141_108_36, k141_68_131, k141_0_78, k141_97_257, k141_73_52, k141_154_202, k141_73_54, k141_154_215, k141_73_49, k141_73_51, k141_0_95, k141_73_48, k141_154_7, k141_22_4, k141_136_64, k141_154_90, k141_94_135, k141_73_53